# Cardiolipin Biosynthesis CL(18:1(9Z)/20:3(11Z,14Z,17Z)/20:2(11Z,14Z)/18:1(9Z)) (PW298505)

Organism: Mus musculus
Category: Metabolic
Propagated by homology from PW217134

## Reactions among these elements
1. Dihydroxyacetone phosphate + NADH => Glycerol 3-phosphate + NAD; catalysed by Glycerol-3-phosphate dehydrogenase [NAD(+)], cytoplasmic (Gpd1)
2. Oleoyl-CoA + Glycerol 3-phosphate => Coenzyme A + LysoPA(18:1(9Z)/0:0); catalysed by Glycerol-3-phosphate acyltransferase (Gpam), glycerol-3-phosphate acyltransferase

## Proteins
Glycerol-3-phosphate dehydrogenase [NAD(+)], cytoplasmic (Gpd1, P13707); Glycerol-3-phosphate dehydrogenase [NAD(+)], cytoplasmic (Gpd1, Q5DTS5); 1-Acyl-sn-glycerol-3-phosphate acyltransferase epsilon (Agpat5, Q9D1E8); 1-acyl-sn-glycerol-3-phosphate acyltransferase epsilon (Agpat5, Q8CGN6); Phosphatidate cytidylyltransferase 2 (Cds2, Q99L43); Phosphatidate cytidylyltransferase 2 (Cds2, Q6NSU1); CDP-diacylglycerol--glycerol-3-phosphate 3-phosphatidyltransferase, mitochondrial (Pgs1, Q8BHF7); CDP-diacylglycerol--glycerol-3-phosphate 3-phosphatidyltransferase, mitochondrial (Pgs1, Q8R4R7); Phosphatidylglycerophosphatase and protein-tyrosine phosphatase 1 (Ptpmt1, Q66GT5); Phosphatidylglycerophosphatase and protein-tyrosine phosphatase 1 (Ptpmt1, Q9D622); Glycerol-3-phosphate acyltransferase; Cardiolipin synthase

## Genes in the diagram
Gpam, Crls1

## Metabolites
Coenzyme A; Cytidine monophosphate; Cytidine triphosphate; Dihydroxyacetone phosphate; Eicosatrienoyl-CoA; Glycerol 3-phosphate; Hydrogen Ion; LysoPA(18:1(9Z)/0:0); NAD; NADH; Oleoyl-CoA; PG(16:0/16:0); Phosphate; Pyrophosphate; Water

## Summary
Cardiolipin (CL) is an important component of the inner mitochondrial membrane where it constitutes about 20% of the total lipid composition. It is essential for the optimal function of numerous enzymes that are involved in mitochondrial energy metabolism (Wikipedia). Cardiolipin biosynthesis occurs mainly in the mitochondria, but there also exists an alternative synthesis route for CDP-diacylglycerol that takes place in the endoplasmic reticulum. This second route may supplement this pathway. All membrane-localized enzymes are coloured dark green in the image. First, dihydroxyacetone phosphate (or glycerone phosphate) from glycolysis is used by the cytosolic enzyme glycerol-3-phosphate dehydrogenase [NAD(+)] to synthesize sn-glycerol 3-phosphate. Second, the mitochondrial outer membrane enzyme glycerol-3-phosphate acyltransferase esterifies an acyl-group to the sn-1 position of sn-glycerol 3-phosphate to form 1-acyl-sn-glycerol 3-phosphate (lysophosphatidic acid or LPA). Third, the enzyme 1-acyl-sn-glycerol-3-phosphate acyltransferase converts LPA into phosphatidic acid (PA or 1,2-diacyl-sn-glycerol 3-phosphate) by esterifying an acyl-group to the sn-2 position of the glycerol backbone. PA is then transferred to the inner mitochondrial membrane to continue cardiolipin synthesis. Fourth, magnesium-dependent phosphatidate cytidylyltransferase catalyzes the conversion of PA into CDP-diacylglycerol. Fifth, CDP-diacylglycerol--glycerol-3-phosphate 3-phosphatidyltransferase synthesizes phosphatidylglycerophosphate (PGP). Sixth, phosphatidylglycerophosphatase and protein-tyrosine phosphatase dephosphorylates PGP to form phosphatidylglycerol (PG). Last, cardiolipin synthase catalyzes the synthesis of cardiolipin by transferring a phosphatidyl group from a second CDP-diacylglycerol to PG. It requires a divalent metal cation cofactor.